A KEGG organism pathway
Organism: Salvia miltiorrhiza (redroot sage) (Eukaryotes > Plants > Eudicots > Mint family)
Genes are placed on KEGG's reference pathway by orthology. The organism may not use every step.
Only part of this genome's gene assignments is listed here.

[Reaction sequence 1]
(1) Palmitoyl-CoA => trans-Hexadec-2-enoyl-CoA. Palmitoyl-CoA + FAD <=> trans-Hexadec-2-enoyl-CoA + FADH2 (R01279, EC 1.3.3.6, 1.3.8.7). Catalysed by acyl-CoA oxidase: 131021807, 131022673; acyl-CoA dehydrogenase: 131020999.
(2) trans-Hexadec-2-enoyl-CoA <=> (S)-3-Hydroxyhexadecanoyl-CoA. (S)-3-Hydroxyhexadecanoyl-CoA <=> trans-Hexadec-2-enoyl-CoA + H2O (R04738, EC 4.2.1.17). Catalysed by enoyl-CoA hydratase: 131024248; enoyl-CoA hydratase/3-hydroxyacyl-CoA dehydrogenase: 130995376, 131020988.
(3) (S)-3-Hydroxyhexadecanoyl-CoA <=> 3-Oxopalmitoyl-CoA. (S)-3-Hydroxyhexadecanoyl-CoA + NAD+ <=> 3-Oxopalmitoyl-CoA + NADH + H+ (R04737, EC 1.1.1.211, 1.1.1.35). Catalysed by enoyl-CoA hydratase/3-hydroxyacyl-CoA dehydrogenase: 130995376, 131020988.
(4) 3-Oxopalmitoyl-CoA <=> Tetradecanoyl-CoA + Acetyl-CoA. Tetradecanoyl-CoA + Acetyl-CoA <=> CoA + 3-Oxopalmitoyl-CoA (R03991, EC 2.3.1.16). Catalysed by acetyl-CoA acyltransferase 1: 130991840, 131001276.
(5) Tetradecanoyl-CoA => trans-Tetradec-2-enoyl-CoA. Tetradecanoyl-CoA + FAD <=> trans-Tetradec-2-enoyl-CoA + FADH2 (R03990, EC 1.3.3.6, 1.3.8.7). Catalysed by acyl-CoA oxidase: 131021807, 131022673; acyl-CoA dehydrogenase: 131020999.
(6) trans-Tetradec-2-enoyl-CoA <=> (S)-3-Hydroxytetradecanoyl-CoA. (S)-3-Hydroxytetradecanoyl-CoA <=> trans-Tetradec-2-enoyl-CoA + H2O (R04740, EC 4.2.1.17). Catalysed by enoyl-CoA hydratase: 131024248; enoyl-CoA hydratase/3-hydroxyacyl-CoA dehydrogenase: 130995376, 131020988.
(7) (S)-3-Hydroxytetradecanoyl-CoA <=> 3-Oxotetradecanoyl-CoA. (S)-3-Hydroxytetradecanoyl-CoA + NAD+ <=> 3-Oxotetradecanoyl-CoA + NADH (R04739, EC 1.1.1.211, 1.1.1.35). Catalysed by enoyl-CoA hydratase/3-hydroxyacyl-CoA dehydrogenase: 130995376, 131020988.
(8) 3-Oxotetradecanoyl-CoA <=> Lauroyl-CoA + Acetyl-CoA. Lauroyl-CoA + Acetyl-CoA <=> CoA + 3-Oxotetradecanoyl-CoA (R03858, EC 2.3.1.16). Catalysed by acetyl-CoA acyltransferase 1: 130991840, 131001276.
(9) Lauroyl-CoA => 2-trans-Dodecenoyl-CoA. Lauroyl-CoA + FAD <=> 2-trans-Dodecenoyl-CoA + FADH2 (R03857, EC 1.3.3.6, 1.3.8.7). Catalysed by acyl-CoA oxidase: 131021807, 131022673; acyl-CoA dehydrogenase: 131020999.
(10) 2-trans-Dodecenoyl-CoA <=> (S)-3-Hydroxydodecanoyl-CoA. (S)-3-Hydroxydodecanoyl-CoA <=> 2-trans-Dodecenoyl-CoA + H2O (R04170, EC 4.2.1.17). Catalysed by enoyl-CoA hydratase: 131024248; enoyl-CoA hydratase/3-hydroxyacyl-CoA dehydrogenase: 130995376, 131020988.
(11) (S)-3-Hydroxydodecanoyl-CoA <=> 3-Oxododecanoyl-CoA. (S)-3-Hydroxydodecanoyl-CoA + NAD+ <=> 3-Oxododecanoyl-CoA + NADH + H+ (R04741, EC 1.1.1.211, 1.1.1.35). Catalysed by enoyl-CoA hydratase/3-hydroxyacyl-CoA dehydrogenase: 130995376, 131020988.
(12) 3-Oxododecanoyl-CoA <=> Decanoyl-CoA + Acetyl-CoA. Decanoyl-CoA + Acetyl-CoA <=> CoA + 3-Oxododecanoyl-CoA (R04742, EC 2.3.1.16). Catalysed by acetyl-CoA acyltransferase 1: 130991840, 131001276.
(13) Decanoyl-CoA => trans-Dec-2-enoyl-CoA. Decanoyl-CoA + FAD <=> trans-Dec-2-enoyl-CoA + FADH2 (R04754, EC 1.3.3.6, 1.3.8.7). Catalysed by acyl-CoA oxidase: 131021807, 131022673; acyl-CoA dehydrogenase: 131020999.
(14) trans-Dec-2-enoyl-CoA <=> (S)-Hydroxydecanoyl-CoA. (S)-Hydroxydecanoyl-CoA <=> trans-Dec-2-enoyl-CoA + H2O (R04744, EC 4.2.1.17). Catalysed by enoyl-CoA hydratase: 131024248; enoyl-CoA hydratase/3-hydroxyacyl-CoA dehydrogenase: 130995376, 131020988.
(15) (S)-Hydroxydecanoyl-CoA <=> 3-Oxodecanoyl-CoA. (S)-Hydroxydecanoyl-CoA + NAD+ <=> 3-Oxodecanoyl-CoA + NADH + H+ (R04743, EC 1.1.1.211, 1.1.1.35). Catalysed by enoyl-CoA hydratase/3-hydroxyacyl-CoA dehydrogenase: 130995376, 131020988.
(16) 3-Oxodecanoyl-CoA <=> Octanoyl-CoA + Acetyl-CoA. Octanoyl-CoA + Acetyl-CoA <=> CoA + 3-Oxodecanoyl-CoA (R03778, EC 2.3.1.16). Catalysed by acetyl-CoA acyltransferase 1: 130991840, 131001276.
(17) Octanoyl-CoA => trans-Oct-2-enoyl-CoA. Octanoyl-CoA + FAD <=> trans-Oct-2-enoyl-CoA + FADH2 (R03777, EC 1.3.3.6, 1.3.8.7). Catalysed by acyl-CoA oxidase: 131021807, 131022673; acyl-CoA dehydrogenase: 131020999.
(18) trans-Oct-2-enoyl-CoA <=> (S)-3-Hydroxyoctanoyl-CoA. (S)-3-Hydroxyoctanoyl-CoA <=> trans-Oct-2-enoyl-CoA + H2O (R04746, EC 4.2.1.17). Catalysed by enoyl-CoA hydratase: 131024248; enoyl-CoA hydratase/3-hydroxyacyl-CoA dehydrogenase: 130995376, 131020988.
(19) (S)-3-Hydroxyoctanoyl-CoA <=> 3-Oxooctanoyl-CoA. (S)-3-Hydroxyoctanoyl-CoA + NAD+ <=> 3-Oxooctanoyl-CoA + NADH + H+ (R04745, EC 1.1.1.211, 1.1.1.35). Catalysed by enoyl-CoA hydratase/3-hydroxyacyl-CoA dehydrogenase: 130995376, 131020988.
(20) 3-Oxooctanoyl-CoA <=> Hexanoyl-CoA + Acetyl-CoA. Hexanoyl-CoA + Acetyl-CoA <=> CoA + 3-Oxooctanoyl-CoA (R04747, EC 2.3.1.16). Catalysed by acetyl-CoA acyltransferase 1: 130991840, 131001276.
(21) Hexanoyl-CoA => trans-Hex-2-enoyl-CoA. Hexanoyl-CoA + FAD <=> trans-Hex-2-enoyl-CoA + FADH2 (R04751, EC 1.3.3.6, 1.3.8.7). Catalysed by acyl-CoA oxidase: 131021807, 131022673; acyl-CoA dehydrogenase: 131020999.
(22) trans-Hex-2-enoyl-CoA <=> (S)-Hydroxyhexanoyl-CoA. (S)-Hydroxyhexanoyl-CoA <=> trans-Hex-2-enoyl-CoA + H2O (R04749, EC 4.2.1.17). Catalysed by enoyl-CoA hydratase: 131024248; enoyl-CoA hydratase/3-hydroxyacyl-CoA dehydrogenase: 130995376, 131020988.
(23) (S)-Hydroxyhexanoyl-CoA <=> 3-Oxohexanoyl-CoA. (S)-Hydroxyhexanoyl-CoA + NAD+ <=> 3-Oxohexanoyl-CoA + NADH + H+ (R04748, EC 1.1.1.211, 1.1.1.35). Catalysed by enoyl-CoA hydratase/3-hydroxyacyl-CoA dehydrogenase: 130995376, 131020988.
(24) 3-Oxohexanoyl-CoA <=> Butanoyl-CoA + Acetyl-CoA. Acetyl-CoA + Butanoyl-CoA <=> CoA + 3-Oxohexanoyl-CoA (R01177, EC 2.3.1.16, 2.3.1.9). Catalysed by acetyl-CoA C-acetyltransferase: 130985934, 131009528; acetyl-CoA acyltransferase 1: 130991840, 131001276.
(25) Butanoyl-CoA <=> Crotonoyl-CoA. Butanoyl-CoA + FAD <=> FADH2 + Crotonoyl-CoA (R01175, EC 1.3.3.6, 1.3.8.7). Catalysed by acyl-CoA oxidase: 131021807, 131022673; acyl-CoA dehydrogenase: 131020999.
(26) Crotonoyl-CoA <=> (S)-3-Hydroxybutanoyl-CoA. (S)-3-Hydroxybutanoyl-CoA <=> Crotonoyl-CoA + H2O (R03026, EC 4.2.1.17). Catalysed by enoyl-CoA hydratase: 131024248; enoyl-CoA hydratase/3-hydroxyacyl-CoA dehydrogenase: 130995376, 131020988.
(27) (S)-3-Hydroxybutanoyl-CoA <=> Acetoacetyl-CoA. (S)-3-Hydroxybutanoyl-CoA + NAD+ <=> Acetoacetyl-CoA + NADH + H+ (R01975, EC 1.1.1.35). Catalysed by enoyl-CoA hydratase/3-hydroxyacyl-CoA dehydrogenase: 130995376, 131020988.
(28) Acetoacetyl-CoA <=> Acetyl-CoA. 2 Acetyl-CoA <=> CoA + Acetoacetyl-CoA (R00238, EC 2.3.1.16, 2.3.1.9). Catalysed by acetyl-CoA C-acetyltransferase: 130985934, 131009528; acetyl-CoA acyltransferase 1: 130991840, 131001276.

[Reaction sequence 2 (genes listed for only part of it)]
(1) Acetyl-[acyl-carrier protein] + Malonyl-[acyl-carrier protein] => Acetoacetyl-[acp]. Acetyl-[acyl-carrier protein] + Malonyl-[acyl-carrier protein] <=> Acetoacetyl-[acp] + CO2 + Acyl-carrier protein (R04355, EC 2.3.1.179). Catalysed by 3-oxoacyl-[acyl-carrier-protein] synthase II: 131014913, 131024555.
(2) Acetoacetyl-[acp] => (3R)-3-Hydroxybutanoyl-[acyl-carrier protein]. (3R)-3-Hydroxybutanoyl-[acyl-carrier protein] + NADP+ <=> Acetoacetyl-[acp] + NADPH + H+ (R04533, EC 1.1.1.100). Catalysed by 3-oxoacyl-[acyl-carrier protein] reductase: 130995580.
(3) (3R)-3-Hydroxybutanoyl-[acyl-carrier protein] => But-2-enoyl-[acyl-carrier protein]. (3R)-3-Hydroxybutanoyl-[acyl-carrier protein] <=> But-2-enoyl-[acyl-carrier protein] + H2O (R04428, EC 4.2.1.59). Catalysed by 3-hydroxyacyl-[acyl-carrier-protein] dehydratase: 131018366.
(4) But-2-enoyl-[acyl-carrier protein] => Butyryl-[acp]. Reaction R04429 or R04430.
(5) Butyryl-[acp] + Malonyl-[acyl-carrier protein] => 3-Oxohexanoyl-[acp]. Butyryl-[acp] + Malonyl-[acyl-carrier protein] <=> 3-Oxohexanoyl-[acp] + CO2 + Acyl-carrier protein (R04952, EC 2.3.1.179). Catalysed by 3-oxoacyl-[acyl-carrier-protein] synthase II: 131014913, 131024555.
(6) 3-Oxohexanoyl-[acp] => (3R)-3-Hydroxyhexanoyl-[acyl-carrier protein]. (3R)-3-Hydroxyhexanoyl-[acyl-carrier protein] + NADP+ <=> 3-Oxohexanoyl-[acp] + NADPH + H+ (R04953, EC 1.1.1.100). Catalysed by 3-oxoacyl-[acyl-carrier protein] reductase: 130995580.
(7) (3R)-3-Hydroxyhexanoyl-[acyl-carrier protein] => trans-Hex-2-enoyl-[acp]. (3R)-3-Hydroxyhexanoyl-[acyl-carrier protein] <=> trans-Hex-2-enoyl-[acp] + H2O (R04954, EC 4.2.1.59). Catalysed by 3-hydroxyacyl-[acyl-carrier-protein] dehydratase: 131018366.
(8) trans-Hex-2-enoyl-[acp] => Hexanoyl-[acp]. Reaction R04955 or R04956.
(9) Hexanoyl-[acp] + Malonyl-[acyl-carrier protein] => 3-Oxooctanoyl-[acp]. Hexanoyl-[acp] + Malonyl-[acyl-carrier protein] <=> 3-Oxooctanoyl-[acp] + CO2 + Acyl-carrier protein (R04957, EC 2.3.1.179). Catalysed by 3-oxoacyl-[acyl-carrier-protein] synthase II: 131014913, 131024555.
(10) 3-Oxooctanoyl-[acp] => (3R)-3-Hydroxyoctanoyl-[acyl-carrier protein]. (3R)-3-Hydroxyoctanoyl-[acyl-carrier protein] + NADP+ <=> 3-Oxooctanoyl-[acp] + NADPH + H+ (R04536, EC 1.1.1.100). Catalysed by 3-oxoacyl-[acyl-carrier protein] reductase: 130995580.
(11) (3R)-3-Hydroxyoctanoyl-[acyl-carrier protein] => trans-Oct-2-enoyl-[acp]. (3R)-3-Hydroxyoctanoyl-[acyl-carrier protein] <=> trans-Oct-2-enoyl-[acp] + H2O (R04537, EC 4.2.1.59). Catalysed by 3-hydroxyacyl-[acyl-carrier-protein] dehydratase: 131018366.
(12) trans-Oct-2-enoyl-[acp] => Octanoyl-[acp]. Reaction R04958 or R04959.
(13) Octanoyl-[acp] + Malonyl-[acyl-carrier protein] => 3-Oxodecanoyl-[acp]. Octanoyl-[acp] + Malonyl-[acyl-carrier protein] <=> 3-Oxodecanoyl-[acp] + CO2 + Acyl-carrier protein (R04960, EC 2.3.1.179). Catalysed by 3-oxoacyl-[acyl-carrier-protein] synthase II: 131014913, 131024555.
(14) 3-Oxodecanoyl-[acp] => (3R)-3-Hydroxydecanoyl-[acyl-carrier protein]. (3R)-3-Hydroxydecanoyl-[acyl-carrier protein] + NADP+ <=> 3-Oxodecanoyl-[acp] + NADPH (R04534, EC 1.1.1.100). Catalysed by 3-oxoacyl-[acyl-carrier protein] reductase: 130995580.
(15) (3R)-3-Hydroxydecanoyl-[acyl-carrier protein] => trans-Dec-2-enoyl-[acp]. (3R)-3-Hydroxydecanoyl-[acyl-carrier protein] <=> trans-Dec-2-enoyl-[acp] + H2O (R04535, EC 4.2.1.59). Catalysed by 3-hydroxyacyl-[acyl-carrier-protein] dehydratase: 131018366.
(16) trans-Dec-2-enoyl-[acp] => Decanoyl-[acp]. Reaction R04961 or R04962.
(17) Decanoyl-[acp] + Malonyl-[acyl-carrier protein] => 3-Oxododecanoyl-[acp]. Decanoyl-[acp] + Malonyl-[acyl-carrier protein] <=> 3-Oxododecanoyl-[acp] + CO2 + Acyl-carrier protein (R04963, EC 2.3.1.179). Catalysed by 3-oxoacyl-[acyl-carrier-protein] synthase II: 131014913, 131024555.
(18) 3-Oxododecanoyl-[acp] => (3R)-3-Hydroxydodecanoyl-[acyl-carrier protein]. (3R)-3-Hydroxydodecanoyl-[acyl-carrier protein] + NADP+ <=> 3-Oxododecanoyl-[acp] + NADPH + H+ (R04964, EC 1.1.1.100). Catalysed by 3-oxoacyl-[acyl-carrier protein] reductase: 130995580.
(19) (3R)-3-Hydroxydodecanoyl-[acyl-carrier protein] => trans-Dodec-2-enoyl-[acp]. (3R)-3-Hydroxydodecanoyl-[acyl-carrier protein] <=> trans-Dodec-2-enoyl-[acp] + H2O (R04965, EC 4.2.1.59). Catalysed by 3-hydroxyacyl-[acyl-carrier-protein] dehydratase: 131018366.
(20) trans-Dodec-2-enoyl-[acp] => Dodecanoyl-[acyl-carrier protein]. Reaction R04724 or R04725.
(21) Dodecanoyl-[acyl-carrier protein] + Malonyl-[acyl-carrier protein] => 3-Oxotetradecanoyl-[acp]. Dodecanoyl-[acyl-carrier protein] + Malonyl-[acyl-carrier protein] <=> 3-Oxotetradecanoyl-[acp] + CO2 + Acyl-carrier protein (R04726, EC 2.3.1.179). Catalysed by 3-oxoacyl-[acyl-carrier-protein] synthase II: 131014913, 131024555.
(22) 3-Oxotetradecanoyl-[acp] => (3R)-3-Hydroxytetradecanoyl-[acyl-carrier protein]. (3R)-3-Hydroxytetradecanoyl-[acyl-carrier protein] + NADP+ <=> 3-Oxotetradecanoyl-[acp] + NADPH + H+ (R04566, EC 1.1.1.100). Catalysed by 3-oxoacyl-[acyl-carrier protein] reductase: 130995580.
(23) (3R)-3-Hydroxytetradecanoyl-[acyl-carrier protein] => trans-Tetradec-2-enoyl-[acp]. (3R)-3-Hydroxytetradecanoyl-[acyl-carrier protein] <=> trans-Tetradec-2-enoyl-[acp] + H2O (R04568, EC 4.2.1.59). Catalysed by 3-hydroxyacyl-[acyl-carrier-protein] dehydratase: 131018366.
(24) trans-Tetradec-2-enoyl-[acp] => Tetradecanoyl-[acp]. Reaction R04966 or R04967.
(25) Tetradecanoyl-[acp] + Malonyl-[acyl-carrier protein] => 3-Oxohexadecanoyl-[acp]. Tetradecanoyl-[acp] + Malonyl-[acyl-carrier protein] <=> 3-Oxohexadecanoyl-[acp] + CO2 + Acyl-carrier protein (R04968, EC 2.3.1.179). Catalysed by 3-oxoacyl-[acyl-carrier-protein] synthase II: 131014913, 131024555.
(26) 3-Oxohexadecanoyl-[acp] => (3R)-3-Hydroxypalmitoyl-[acyl-carrier protein]. (3R)-3-Hydroxypalmitoyl-[acyl-carrier protein] + NADP+ <=> 3-Oxohexadecanoyl-[acp] + NADPH + H+ (R04543, EC 1.1.1.100). Catalysed by 3-oxoacyl-[acyl-carrier protein] reductase: 130995580.
(27) (3R)-3-Hydroxypalmitoyl-[acyl-carrier protein] => trans-Hexadec-2-enoyl-[acp]. (3R)-3-Hydroxypalmitoyl-[acyl-carrier protein] <=> trans-Hexadec-2-enoyl-[acp] + H2O (R04544, EC 4.2.1.59). Catalysed by 3-hydroxyacyl-[acyl-carrier-protein] dehydratase: 131018366.
(28) trans-Hexadec-2-enoyl-[acp] => Hexadecanoyl-[acp]. Reaction R04969 or R04970.

[Reaction sequence 3 (genes listed for only part of it)]
(1) Acetyl-CoA => Malonyl-CoA. ATP + Acetyl-CoA + HCO3- <=> ADP + Orthophosphate + Malonyl-CoA (R00742, EC 6.4.1.2). Catalysed by acetyl-CoA carboxylase, biotin carboxylase subunit: 130993228; acetyl-CoA carboxylase carboxyl transferase subunit alpha: 131022560, 131022561; acetyl-CoA carboxylase carboxyl transferase subunit beta: 130998551, accD (14676021); acetyl-CoA carboxylase biotin carboxyl carrier protein: 130988116, 131008839, 131016926.
(2) Malonyl-CoA => Malonyl-[acyl-carrier protein]. Malonyl-CoA + Acyl-carrier protein <=> CoA + Malonyl-[acyl-carrier protein] (R01626, EC 2.3.1.39). Catalysed by [acyl-carrier-protein] S-malonyltransferase: 130992057.
(3) From the substrate of step 1: Acetyl-CoA => Acetyl-[acyl-carrier protein]. Reaction R01624.
(4) Acetyl-[acyl-carrier protein] + Malonyl-[acyl-carrier protein] => Acetoacetyl-[acp]. Reaction R04355 (131014913, 131024555), as in step 1 of reaction sequence 2.
* Alternative to steps 3-4: Acetyl-CoA + Malonyl-[acyl-carrier protein] => Acetoacetyl-[acp]. Acetyl-CoA + Malonyl-[acyl-carrier protein] <=> Acetoacetyl-[acp] + CoA + CO2 (R10707, EC 2.3.1.180). Catalysed by 3-oxoacyl-[acyl-carrier-protein] synthase III: 130987689.

[Reaction sequence 4 (genes listed for only part of it)]
(1) (6Z,9Z,12Z,15Z,18Z,21Z)-Tetracosahexaenoyl-CoA => (2E,6Z,9Z,12Z,15Z,18Z,21Z)-Tetracosaheptaenoyl-CoA. (6Z,9Z,12Z,15Z,18Z,21Z)-Tetracosahexaenoyl-CoA + Oxygen <=> (2E,6Z,9Z,12Z,15Z,18Z,21Z)-Tetracosaheptaenoyl-CoA + Hydrogen peroxide (R07934, EC 1.3.3.6). Catalysed by acyl-CoA oxidase: 131021807, 131022673.
(2) (2E,6Z,9Z,12Z,15Z,18Z,21Z)-Tetracosaheptaenoyl-CoA => (3R,6Z,9Z,12Z,15Z,18Z,21Z)-3-Hydroxytetracosahexaenoyl-CoA. Reaction R07935.
(3) (3R,6Z,9Z,12Z,15Z,18Z,21Z)-3-Hydroxytetracosahexaenoyl-CoA => (6Z,9Z,12Z,15Z,18Z,21Z)-3-Oxotetracosahexaenoyl-CoA. Reaction R07936.
(4) (6Z,9Z,12Z,15Z,18Z,21Z)-3-Oxotetracosahexaenoyl-CoA => (4Z,7Z,10Z,13Z,16Z,19Z)-Docosahexaenoyl-CoA. (4Z,7Z,10Z,13Z,16Z,19Z)-Docosahexaenoyl-CoA + Acetyl-CoA <=> CoA + (6Z,9Z,12Z,15Z,18Z,21Z)-3-Oxotetracosahexaenoyl-CoA (R07937, EC 2.3.1.16). Catalysed by acetyl-CoA acyltransferase 1: 130991840, 131001276.
(5) New starting compound: (6Z,9Z,12Z,15Z,18Z)-Tetracosapentaenoyl-CoA => (2E,6Z,9Z,12Z,15Z,18Z)-Tetracosahexaenoyl-CoA. (6Z,9Z,12Z,15Z,18Z)-Tetracosapentaenoyl-CoA + Oxygen <=> (2E,6Z,9Z,12Z,15Z,18Z)-Tetracosahexaenoyl-CoA + Hydrogen peroxide (R07950, EC 1.3.3.6). Catalysed by acyl-CoA oxidase: 131021807, 131022673.
(6) (2E,6Z,9Z,12Z,15Z,18Z)-Tetracosahexaenoyl-CoA => (3R,6Z,9Z,12Z,15Z,18Z)-3-Hydroxytetracosapentaenoyl-CoA. Reaction R07951.
(7) (3R,6Z,9Z,12Z,15Z,18Z)-3-Hydroxytetracosapentaenoyl-CoA => (6Z,9Z,12Z,15Z,18Z)-3-Oxotetracosapentaenoyl-CoA. Reaction R07952.
(8) (6Z,9Z,12Z,15Z,18Z)-3-Oxotetracosapentaenoyl-CoA => (4Z,7Z,10Z,13Z,16Z)-Docosapentaenoyl-CoA. (4Z,7Z,10Z,13Z,16Z)-Docosapentaenoyl-CoA + Acetyl-CoA <=> CoA + (6Z,9Z,12Z,15Z,18Z)-3-Oxotetracosapentaenoyl-CoA (R07953, EC 2.3.1.16). Catalysed by acetyl-CoA acyltransferase 1: 130991840, 131001276.

[Further reactions]
* Hexadecanoic acid => Palmitoyl-CoA. ATP + Hexadecanoic acid + CoA <=> AMP + Palmitoyl-CoA + Diphosphate (R01280, EC 6.2.1.3). Catalysed by long-chain-fatty-acid---CoA ligase: 130991509.
* Hexadecanoyl-[acp] => 3-Oxostearoyl-[acp]. Hexadecanoyl-[acp] + Malonyl-[acyl-carrier protein] <=> 3-Oxostearoyl-[acp] + Acyl-carrier protein + CO2 (R07762, EC 2.3.1.179). Catalysed by 3-oxoacyl-[acyl-carrier-protein] synthase II: 131014913, 131024555.
* 3-Oxostearoyl-[acp] => (3R)-3-Hydroxyoctadecanoyl-[acyl-carrier protein]. 3-Oxostearoyl-[acp] + NADPH + H+ <=> (3R)-3-Hydroxyoctadecanoyl-[acyl-carrier protein] + NADP+ (R07763, EC 1.1.1.100). Catalysed by 3-oxoacyl-[acyl-carrier protein] reductase: 130995580.
* (3R)-3-Hydroxyoctadecanoyl-[acyl-carrier protein] => (2E)-Octadecenoyl-[acp]. (3R)-3-Hydroxyoctadecanoyl-[acyl-carrier protein] <=> (2E)-Octadecenoyl-[acp] + H2O (R07764, EC 2.3.1.-, 4.2.1.-). Catalysed by 3-hydroxyacyl-[acyl-carrier-protein] dehydratase: 131018366.
* Palmitoyl-CoA => Hexadecanoic acid. Palmitoyl-CoA + H2O <=> CoA + Hexadecanoic acid (R01274, EC 3.1.2.22). Catalysed by palmitoyl-protein thioesterase: 131015273, 131022841.
* 3-Oxostearoyl-CoA => 3-Hydroxyoctadecanoyl-CoA. 3-Oxostearoyl-CoA + NADPH + H+ <=> 3-Hydroxyoctadecanoyl-CoA + NADP+ (R07759, EC 1.1.1.330). Catalysed by 17beta-estradiol 17-dehydrogenase / very-long-chain 3-oxoacyl-CoA reductase: 130995542.
* 3-Hydroxyoctadecanoyl-CoA => (2E)-Octadecenoyl-CoA. 3-Hydroxyoctadecanoyl-CoA <=> (2E)-Octadecenoyl-CoA + H2O (R07760, EC 4.2.1.134). Catalysed by very-long-chain (3R)-3-hydroxyacyl-CoA dehydratase: 131000742, 131000754.
* (2E)-Octadecenoyl-CoA => Stearoyl-CoA. (2E)-Octadecenoyl-CoA + NADPH + H+ <=> Stearoyl-CoA + NADP+ (R07761, EC 1.3.1.93). Catalysed by very-long-chain enoyl-CoA reductase: 131005962.
* Links Oleoyl-CoA and Linoleoyl-CoA. Oleoyl-CoA + 2 Ferrocytochrome b5 + Oxygen + 2 H+ <=> Linoleoyl-CoA + 2 Ferricytochrome b5 + 2 H2O (R11043, EC 1.14.19.6). Catalysed by omega-6 fatty acid desaturase / acyl-lipid omega-6 desaturase (Delta-12 desaturase): 131000922.
* Malonate => Malonyl-CoA. ATP + Malonate + CoA <=> AMP + Diphosphate + Malonyl-CoA (R12300, EC 6.2.1.76, 6.2.1.-). Catalysed by malonyl-CoA/methylmalonyl-CoA synthetase: 130992468, 131011936.

The pathway described above: Fatty acid metabolism - Salvia miltiorrhiza (redroot sage)
KEGG pathway smil01212
Class: Pathway map

[Modules complete in this genome]
* beta-Oxidation, acyl-CoA synthesis (M00086)
* Fatty acid elongation in endoplasmic reticulum (M00415)
* Fatty acid biosynthesis, initiation (M00082)
* Fatty acid biosynthesis, elongation (M00083)
* beta-Oxidation (M00087)
